EL (cumbof/muODE): pentachlorophenol degradation
Organism: an organism or community that the file does not name
3 reactions and 1 gene.

1. 3-oxoadipate:NAD+ oxidoreductase (rxn02141_c0), EC 1.3.1.32
   H+ + NADH + Maleylacetate -> NAD + 3-Oxoadipate  (cytosol)
   Genes: CP001726_1_1834

2. 3-oxoadipate:NADP+ oxidoreductase (rxn02142_c0), EC 1.3.1.32
   H+ + NADPH + Maleylacetate -> NADP + 3-Oxoadipate  (cytosol)
   Genes: CP001726_1_1834

3. maleylacetate reductase (rxn16086_c0), EC 1.3.1.32
   H+ + NADH + 5-Methylmaleylacetate -> NAD + 2-Methyl-3-oxoadipate  (cytosol)
   Genes: CP001726_1_1834